Cardiolipin Biosynthesis CL(15:0/15:0/i-24:0/i-24:0) (SMP0204661)

Organism: Homo sapiens
Category: Metabolite Pathway / Metabolic

Reactions among these elements
1. Dihydroxyacetone phosphate + NADH => Glycerol 3-phosphate + NAD; catalysed by Glycerol-3-phosphate dehydrogenase [NAD(+)], cytoplasmic (GPD1)
2. CDP-DG(15:0/15:0) + Glycerol 3-phosphate => PGP(15:0/15:0) + Cytidine monophosphate; catalysed by CDP-diacylglycerol--glycerol-3-phosphate 3-phosphatidyltransferase, mitochondrial
3. Pentadecanoyl-CoA + Glycerol 3-phosphate => Coenzyme A + LysoPA(15:0/0:0); catalysed by Glycerol-3-phosphate acyltransferase (GPAM), glycerol-3-phosphate acyltransferase
4. LysoPA(15:0/0:0) + Pentadecanoyl-CoA => Coenzyme A + PA(15:0/15:0); catalysed by 1-Acyl-sn-glycerol-3-phosphate acyltransferase epsilon

Proteins
Glycerol-3-phosphate dehydrogenase [NAD(+)], cytoplasmic (GPD1, P21695); 1-Acyl-sn-glycerol-3-phosphate acyltransferase epsilon (AGPAT5, Q9NUQ2); Phosphatidate cytidylyltransferase 2 (CDS2, O95674); CDP-diacylglycerol--glycerol-3-phosphate 3-phosphatidyltransferase, mitochondrial (PGS1, Q32NB8); Phosphatidylglycerophosphatase and protein-tyrosine phosphatase 1 (PTPMT1, Q8WUK0); Cardiolipin synthase (CRLS1, Q9UJA2); Glycerol-3-phosphate acyltransferase

Genes in the diagram
GPAM

Metabolites
CDP-DG(15:0/15:0); CDP-DG(i-24:0/i-24:0); Coenzyme A; Cytidine monophosphate; Cytidine triphosphate; Dihydroxyacetone phosphate; Glycerol 3-phosphate; Hydrogen Ion; LysoPA(15:0/0:0); NAD; NADH; PA(15:0/15:0); Pentadecanoyl-CoA; PG(16:0/16:0); PGP(15:0/15:0); Phosphate; Pyrophosphate; Water

Summary
Cardiolipin (CL) is an important component of the inner mitochondrial membrane where it constitutes about 20% of the total lipid composition. It is essential for the optimal function of numerous enzymes that are involved in mitochondrial energy metabolism (Wikipedia). Cardiolipin biosynthesis occurs mainly in the mitochondria, but there also exists an alternative synthesis route for CDP-diacylglycerol that takes place in the endoplasmic reticulum. This second route may supplement this pathway. All membrane-localized enzymes are coloured dark green in the image. First, dihydroxyacetone phosphate (or glycerone phosphate) from glycolysis is used by the cytosolic enzyme glycerol-3-phosphate dehydrogenase [NAD(+)] to synthesize sn-glycerol 3-phosphate. Second, the mitochondrial outer membrane enzyme glycerol-3-phosphate acyltransferase esterifies an acyl-group to the sn-1 position of sn-glycerol 3-phosphate to form 1-acyl-sn-glycerol 3-phosphate (lysophosphatidic acid or LPA). Third, the enzyme 1-acyl-sn-glycerol-3-phosphate acyltransferase converts LPA into phosphatidic acid (PA or 1,2-diacyl-sn-glycerol 3-phosphate) by esterifying an acyl-group to the sn-2 position of the glycerol backbone. PA is then transferred to the inner mitochondrial membrane to continue cardiolipin synthesis. Fourth, magnesium-dependent phosphatidate cytidylyltransferase catalyzes the conversion of PA into CDP-diacylglycerol. Fifth, CDP-diacylglycerol--glycerol-3-phosphate 3-phosphatidyltransferase synthesizes phosphatidylglycerophosphate (PGP). Sixth, phosphatidylglycerophosphatase and protein-tyrosine phosphatase dephosphorylates PGP to form phosphatidylglycerol (PG). Last, cardiolipin synthase catalyzes the synthesis of cardiolipin by transferring a phosphatidyl group from a second CDP-diacylglycerol to PG. It requires a divalent metal cation cofactor.

References
PMID 16678169, PMID 21173190, PMID 22409430, PMID 18238778, PMID 16460752, PMID 24549054, PMID 7772607, PMID 14702039, PMID 17974005